One subsystem of Leptolyngbya_sp.O-77 (paromita98/RECONSTRUCTION-OF-GENOME-SCALE-METABOLIC-MODEL), a genome-scale metabolic model of an organism or community that the file does not name: 7 reactions and 4 genes.

reaction | equation | compartment | EC | gene rule | PMID
L-Glutamate 5-semialdehyde:NAD+ oxidoreductase | H2O + NAD + L-Glutamate5-semialdehyde => 2 H+ + L-Glutamate + NADH | cytosol | 1.2.1.88, 1.5.1.12 | NZ_AP017367_1_1610147_1608759 or NZ_AP017367_1_3377048_3378463 or NZ_AP017367_1_3406301_3404772 or NZ_AP017367_1_834856_833459 | -
L-glutamate 5-semialdehyde dehydratase (spontaneous) | L-Glutamate5-semialdehyde => H2O + H+ + 1-Pyrroline-5-carboxylate | cytosol | - | - | -
(S)-1-pyrroline-5-carboxylate:NAD+ oxidoreductase | 2 H2O + NAD + 1-Pyrroline-5-carboxylate => H+ + L-Glutamate + NADH | cytosol | 1.2.1.88, 1.5.1.12 | NZ_AP017367_1_1610147_1608759 or NZ_AP017367_1_3377048_3378463 or NZ_AP017367_1_3406301_3404772 or NZ_AP017367_1_834856_833459 | -
(S)-1-pyrroline-5-carboxylate:NADP+ oxidoreductase | 2 H2O + NADP + 1-Pyrroline-5-carboxylate => H+ + L-Glutamate + NADPH | cytosol | 1.2.1.88, 1.5.1.12 | NZ_AP017367_1_1610147_1608759 or NZ_AP017367_1_3377048_3378463 or NZ_AP017367_1_3406301_3404772 or NZ_AP017367_1_834856_833459 | -
L-1-Pyrroline-3-hydroxy-5-carboxylate:NAD+ oxidoreductase | 2 H2O + NAD + 3-Hydroxy-L-1-pyrroline-5-carboxylate <=> H+ + NADH + 4-Hydroxy-L-glutamate | cytosol | 1.2.1.88, 1.5.1.12 | NZ_AP017367_1_1610147_1608759 or NZ_AP017367_1_3377048_3378463 or NZ_AP017367_1_3406301_3404772 or NZ_AP017367_1_834856_833459 | -
L-1-Pyrroline-3-hydroxy-5-carboxylate:NADP+ oxidoreductase | 2 H2O + NADP + 3-Hydroxy-L-1-pyrroline-5-carboxylate <=> H+ + NADPH + 4-Hydroxy-L-glutamate | cytosol | 1.2.1.88, 1.5.1.12 | NZ_AP017367_1_1610147_1608759 or NZ_AP017367_1_3377048_3378463 or NZ_AP017367_1_3406301_3404772 or NZ_AP017367_1_834856_833459 | -
L-erythro-4-Hydroxyglutamate:NAD+ oxidoreductase | 2 H+ + NADH + 4-Hydroxy-L-glutamate <=> H2O + NAD + L-4-Hydroxyglutamatesemialdehyde | cytosol | 1.2.1.88, 1.5.1.12 | NZ_AP017367_1_1610147_1608759 or NZ_AP017367_1_3377048_3378463 or NZ_AP017367_1_3406301_3404772 or NZ_AP017367_1_834856_833459 | -

Genes: NZ_AP017367_1_1610147_1608759, NZ_AP017367_1_3377048_3378463, NZ_AP017367_1_3406301_3404772, NZ_AP017367_1_834856_833459

Subsystem: ethylene biosynthesis II (microbes)